MetaCyc:polyisoprenoid biosynthesis in an organism or community that the file does not name
Subsystem of Model Exported from COBRA Toolbox (emilpaulitz/PCM), a genome-scale metabolic model of an organism or community that the file does not name. It holds 3 reactions and 4 genes.

- [PR0101] Isopentenyl_diphosphate + Geranyl_diphosphate + 18.318 prot_G00722 -> Diphosphate, Pyrophosphate + [PR010301] trans_trans-Farnesyl_diphosphate in the chloroplast. (2E,6E)-farnesyl diphosphate synthase (EC 2.5.1.10), encoded by ATZin9_3G23590.
- [PR0101] Isopentenyl_diphosphate + Geranyl_diphosphate + 18.3203 prot_G00766 -> Diphosphate, Pyrophosphate + [PR010301] trans_trans-Farnesyl_diphosphate in the chloroplast. (2E,6E)-farnesyl diphosphate synthase (EC 2.5.1.10), encoded by ATZin9_3G23620.
- [PR0101] Isopentenyl_diphosphate + Geranyl_diphosphate + 18.9796 prot_G01057 + 16.627 prot_G01085 -> Diphosphate, Pyrophosphate + [PR010301] trans_trans-Farnesyl_diphosphate in the chloroplast. (2E,6E)-farnesyl diphosphate synthase (EC 2.5.1.10), encoded by ATZin9_4G44120 and ATZin9_4G45740.

Genes: ATZin9_3G23590, ATZin9_3G23620, ATZin9_4G44120, ATZin9_4G45740